SRR22360819_bin.13 (ParkinsonLab/Chicken_microbiome): L-phenylalanine degradation VI (Stickland reaction)
Organism: an organism or community that the file does not name
3 reactions and 2 genes.

1. L-Tryptophan:2-oxoglutarate aminotransferase (rxn00483_c0), EC 2.6.1.1, 2.6.1.57, 2.6.1.27
   2-Oxoglutarate + L-Tryptophan <-> L-Glutamate + Indolepyruvate  (cytosol)
   Genes: k141_131789_1378_2529 or k141_174212_25976_24801

2. L-Phenylalanine:2-oxoglutarate aminotransferase (rxn00493_c0), EC 2.6.1.1, 2.6.1.57, 2.6.1.27
   2-Oxoglutarate + L-Phenylalanine <-> L-Glutamate + Phenylpyruvate  (cytosol)
   Genes: k141_131789_1378_2529 or k141_174212_25976_24801

3. 5-Hydroxy-L-tryptophan:2-oxoglutarate aminotransferase (rxn01947_c0), EC 2.6.1.1, 2.6.1.57, 2.6.1.27
   2-Oxoglutarate + 5-Hydroxy-L-tryptophan <-> L-Glutamate + 5-Hydroxyindolepyruvate  (cytosol)
   Genes: k141_131789_1378_2529 or k141_174212_25976_24801